One subsystem of Bacteroides sp. 2_1_33B (cgj-tang/MAMBO_MCMC_run), a genome-scale metabolic model of Bacteroides sp.: 3 reactions and 4 genes.
The model file names no subsystems; reactions are grouped by the subsystem or pathway that their identifiers have in BiGG, VMH, KEGG or MetaCyc, so a group may be only a fragment of its pathway.

reaction | equation | compartment | EC | gene rule | PMID
2 dehydropantoate 2 reductase | 2-Dehydropantoate + H+ + NADPH ⇌ NADP+ + (R)-Pantoate | cytosol | 1.1.1.169 | 0000000.0.peg.2645 [g1] or 0000000.0.peg.3547 [g242] | -
Phosphopantetheine adenylyltransferase (EC 2.7.7.3) | ATP + H+ + Pantetheine 4'-phosphate → Dephospho-CoA + Diphosphate | cytosol | - | 0000000.0.peg.2052 [g594] | -
(R)-4-Phosphopantothenate:L-cysteine ligase EC:6.3.2.5 | D-4'-Phosphopantothenate + CTP + L-cysteine → N-((R)-4-Phosphopantothenoyl)-L-cysteine + CMP + H+ + Diphosphate | cytosol | 6.3.2.5 | 0000000.0.peg.778 [g570] | -

Genes: 0000000.0.peg.2645, 0000000.0.peg.3547, 0000000.0.peg.2052, 0000000.0.peg.778

Subsystem: COA SYNTHESIS